378_genome (pavan-kumar-s/community_modelling): N-acetyl-D-galactosamine degradation
Organism: an organism or community that the file does not name
3 reactions and 6 genes.

reaction | equation | compartment | EC | gene rule | PMID
rxn01484_c0: N-Acetyl-D-glucosamine-6-phosphate amidohydrolase | H2O + N-Acetyl-D-glucosamine 6-phosphate → Acetate + D-Glucosamine phosphate | cytosol | 3.5.1.25, 3.5.1.80 | NODE_2_951219_950083 or NODE_4_57000_58163 or NODE_4_55821_56981 | -
rxn03504_c0: N-Acetyl-D-galactosamine 6-phosphate amidohydrolase | H2O + N-Acetyl-D-galactosamine 6-phosphate ⇌ Acetate + D-Galactosamine 6-phosphate | cytosol | 3.5.1.25, 3.5.1.80 | NODE_2_951219_950083 or NODE_4_57000_58163 or NODE_4_55821_56981 | -
rxn02314_c0: ATP:D-tagatose-6-phosphate 1-phosphotransferase | ATP + D-Tagatose 6-phosphate → H+ + ADP + D-Tagatose 1,6-biphosphate | cytosol | 2.7.1.11 | NODE_2_537455_536445 or NODE_2_38647_37733 or NODE_3_300168_299251 | -